Pyrimidine catabolism in Ochrobactrum intermedium LMG 3301
Subsystem of AGORA 1.03 Ochrobactrum intermedium LMG 3301, a genome-scale metabolic model of Ochrobactrum intermedium LMG 3301. It holds 14 reactions and 12 genes.

reaction | equation | compartment | EC | gene rule | PMID
CSND: Cytosine Deaminase | cytosine + H2O + H+ → Ammonium + uracil | cytosol | 3.5.4.1 | g.2725.peg.2763 or g.2725.peg.2999 or g.2725.peg.3099 | -
DCYTD: Deoxycytidine Deaminase | Deoxycytidine + H2O + H+ → Deoxyuridine + Ammonium | cytosol | 3.5.4.5 | g.2725.peg.2506 | -
DHPM1: Dihydropyrimidinase (5, 6-Dihydrouracil) | 5,6-dihydrouracil + H2O → N-carbamoyl-beta-alaninate + H+ | cytosol | 3.5.2.2 | g.2725.peg.2689 or (g.2725.peg.3443 or g.2725.peg.4150) | -
UPPN: B-Ureidopropionase | N-carbamoyl-beta-alaninate + H2O + 2 H+ → beta-alanine + CO2 + Ammonium | cytosol | 3.5.1.6 | g.2725.peg.2393 | -
DHPM2: Dihydropyrimidinase (Dihydrothymine) | 5,6-dihydrothymine + H2O → 3-Ureidoisobutyrate + H+ | cytosol | 3.5.2.2 | g.2725.peg.2689 or (g.2725.peg.3443 or g.2725.peg.4150) | -
BUP2: Beta-Ureidopropionase (D-3-Amino-Isobutanoate Forming) | 3-Ureidoisobutyrate + H2O + 2 H+ → D-3-Amino-isobutanoate + CO2 + Ammonium | cytosol | - | g.2725.peg.2393 | -
DUTPDP: DUTP Diphosphatase | dUTP + H2O → dUMP + H+ + Diphosphate | cytosol | 3.6.1.-, 3.6.1.23, 3.6.1.9 | g.2725.peg.1642 or g.2725.peg.1765 | -
NTD1: 5-Nucleotidase (dUMP) | dUMP + H2O → Deoxyuridine + phosphate | cytosol | 3.1.3.5, 3.1.3.89 | g.2725.peg.404 | -
MCSNAH1r: 5-Methylcytosine aminohydrolase | 5-Methylcytosine + H2O + H+ → Ammonium + Thymine | cytosol | - | g.2725.peg.2999 or g.2725.peg.2763 or g.2725.peg.3099 | -
NTD4: 5-Nucleotidase (CMP) | CMP + H2O → Cytidine + phosphate | cytosol | 3.1.3.5, 3.1.3.91 | - | -
CYTD: Cytidine Deaminase | Cytidine + H2O + H+ → Ammonium + Uridine | cytosol | 3.5.4.5 | g.2725.peg.2506 | -
NTD5: 5-Nucleotidase (dTMP) | dTMP + H2O → phosphate + Thymidine | cytosol | 3.1.3.35, 3.1.3.5, 3.1.3.89 | - | -
UP4GH: P1,P4-Bis(5-nucleosyl)-tetraphosphate nucleotidohydrolase | H2O + P1,P4-Bis(5-uridyl) tetraphosphate; UppppU ⇌ 2 H+ + UMP + UTP | cytosol | - | g.2725.peg.381 | -
NTD2: 5-Nucleotidase (UMP) | H2O + UMP → phosphate + Uridine | cytosol | 3.1.3.5 | - | -

Genes: g.2725.peg.2393, g.2725.peg.2763, g.2725.peg.2999, g.2725.peg.3099, g.2725.peg.2506, g.2725.peg.2689, g.2725.peg.3443, g.2725.peg.4150, g.2725.peg.1642, g.2725.peg.1765, g.2725.peg.404, g.2725.peg.381